Others in an organism or community that the file does not name
Subsystem of panAcinetobacter (opencobra/cobratoolbox), a genome-scale metabolic model of an organism or community that the file does not name. It holds 5 reactions and 11 genes.

reaction | equation | compartment | EC | gene rule | PMID
Malonate decarboxylase | Malonate + proton → Acetate + Carbon dioxide | cytosol | - | g.1744.peg.880 and g.1744.peg.855 and g.1744.peg.514 and g.1744.peg.801 and g.1744.peg.669 and g.1744.peg.243 and g.1744.peg.44 | -
NADPH protein-disulfide oxidoreductase | Nicotinamide adenine dinucleotide phosphate + Protein dithiol ⇌ proton + Nicotinamide adenine dinucleotide phosphate - reduced + Protein disulfide | cytosol | - | g.1744.peg.2333 | -
RE3351C | 5-Hydroxyisourate + Water ⇌ (R)-Allantoin + Carbon dioxide | cytosol | - | - | -
Tricarballylate oxidase | Ubiquinone-8 + Tricarballylate → cis-Aconitate + Ubiquinol-8 | cytosol | - | g.1744.peg.3027 and g.1744.peg.3673 | -
Peptide-methionine thioredoxin-disulfide S-oxidoreductase | Water + Peptide-L-methionine + Oxidized thioredoxin ⇌ Peptide-L-methionine (R)-S-oxide + Reduced thioredoxin | cytosol | - | g.1744.peg.138 | -